Organism: Bos taurus
Category: Metabolite Pathway / Metabolic
Propagated by homology from SMP0018434

Summary
A triglyceride (TG, triacylglycerol, TAG, or triacylglyceride) is an ester derived from glycerol and three fatty acids. Triglycerides are the main constituents of body fat in humans and other animals, as well as vegetable fat. They are also present in the blood to enable the bidirectional transference of adipose fat and blood glucose from the liver, and are a major component of human skin oils. (Wikipedia) De novo biosynthesis of triglycerides is also known as the phosphatidic acid pathway, and it is mainly associated with the liver and adipose tissue. All membrane-localized enzymes are coloured dark green in the image. First, dihydroxyacetone phosphate (or glycerone phosphate) from glycolysis is used by the cytosolic enzyme glycerol-3-phosphate dehydrogenase [NAD(+)] to synthesize sn-glycerol 3-phosphate. Second, the mitochondrial outer membrane enzyme glycerol-3-phosphate acyltransferase esterifies an acyl-group to the sn-1 position of sn-glycerol 3-phosphate to form 1-acyl-sn-glycerol 3-phosphate (lysophosphatidic acid or LPA). The next three steps are localized to the endoplasmic reticulum membrane. The enzyme 1-acyl-sn-glycerol-3-phosphate acyltransferase converts LPA into phosphatidic acid (1,2-diacyl-sn-glycerol 3-phosphate) by esterifying an acyl-group to the sn-2 position of the glycerol backbone. Next, magnesium-dependent phosphatidate phosphatase catalyzes the conversion of phosphatidic acid into diacylglycerol. Last, the enzyme diacylglycerol O-acyltransferase synthesizes triacylglycerol from diacylglycerol and a fatty acyl-CoA.

Reactions among these elements
1. Dihydroxyacetone phosphate + NADH => Glycerol 3-phosphate + NAD; enzyme: Glycerol-3-phosphate dehydrogenase [NAD(+)], cytoplasmic (GPD1)
2. Stearoyl-CoA + Glycerol 3-phosphate => Coenzyme A + LysoPA(18:0/0:0); enzyme: Glycerol-3-phosphate acyltransferase (GNPAT), glycerol-3-phosphate acyltransferase
3. LysoPA(18:0/0:0) + Palmitoleyl-CoA => Coenzyme A + PA(18:0/16:1(9Z)); enzyme: 1-Acyl-sn-glycerol-3-phosphate acyltransferase
4. PA(18:0/16:1(9Z)) + Water => DG(18:0/16:1(9Z)/0:0) + Phosphate; enzyme: Phosphatidate phosphatase
5. DG(18:0/16:1(9Z)/0:0) + Docosadienoyl-CoA => TG(18:0/16:1(9Z)/22:2(13Z,16Z)) + Coenzyme A; enzyme: Diacylglycerol O-acyltransferase

Proteins
Glycerol-3-phosphate dehydrogenase [NAD(+)], cytoplasmic (GPD1, Q5EA88)

Metabolites
Coenzyme A; DG(18:0/16:1(9Z)/0:0); Dihydroxyacetone phosphate; Docosadienoyl-CoA; Glycerol 3-phosphate; Hydrogen Ion; LysoPA(18:0/0:0); NAD; NADH; PA(18:0/16:1(9Z)); Palmitoleyl-CoA; Phosphate; Stearoyl-CoA; TG(18:0/16:1(9Z)/22:2(13Z,16Z)); Water

References
PMID 16305752, PMID 16276094, PMID 11860120, PMID 19393038, PMID 11827942, PMID 12077321

Pathway: De Novo Triacylglycerol Biosynthesis TG(18:0/16:1(9Z)/22:2(13Z,16Z)) (SMP0152312)